1897028.0 (lanl/friendlyNets): molybdenum cofactor biosynthesis
Organism: Firmicutes bacterium CAG:129_59_24
4 reactions and 4 genes.
The model file names no subsystems; reactions are grouped by the subsystem or pathway that their identifiers have in BiGG, VMH, KEGG or MetaCyc, so a group may be only a fragment of its pathway.

1. rxn45425_c0, EC 4.1.99.22
   A(H2) + S-Adenosyl-L-methionine + GTP <-> 5'-Deoxyadenosine + an oxidized electron carrier + (8S)-3',8-cyclo-7,8-dihydroguanosine 5'-triphosphate + L-Methionine + H+  (cytosol)
   Genes: OLA26374.1

2. rxn45996_c0, EC 4.6.1.17
   H2O + (8S)-3',8-cyclo-7,8-dihydroguanosine 5'-triphosphate <-> 8-amino-2,12,12-trihydroxy-4,4a,5a,6,9,10,11,11a,12,12a-decahydro-[1,3,2]dioxaphosphinino[4',5':5,6]pyrano[3,2-g]pteridine 2-oxide + PPi  (cytosol)
   Genes: OLA26375.1

3. ATP:molybdopterin adenylyltransferase, EC 2.7.7.75
   Molybdopterin + ATP <-> PPi + 5'-O-{[({[(5aR,8R,9aR)-2-amino-4-oxo-6-sulfanyl-7-sulfido-3,5,5a,8,9a,10-hexahydro-4H-pyrano[3,2-g]pteridin-8-yl]methoxy}phosphinato)oxy]phosphinato}adenosine  (cytosol)
   Genes: OLA26181.1

4. adenylyl-molybdopterin:molybdate molybdate transferase (AMP-forming), EC 2.10.1.1
   Molybdate + 5'-O-{[({[(5aR,8R,9aR)-2-amino-4-oxo-6-sulfanyl-7-sulfido-3,5,5a,8,9a,10-hexahydro-4H-pyrano[3,2-g]pteridin-8-yl]methoxy}phosphinato)oxy]phosphinato}adenosine + H+ -> Mo-molybdopterin + H2O + AMP  (cytosol)
   Genes: OLA26377.1

Genes: OLA26374.1, OLA26375.1, OLA26377.1, OLA26181.1